Amino sugar and nucleotide sugar metabolism - Brucella abortus bv. 1 9-941
KEGG pathway bmb00520
Organism: Brucella abortus bv. 1 9-941 (Prokaryotes > Bacteria > Alphaproteobacteria > Brucella)
Genes are placed on KEGG's reference pathway by orthology. The organism may not use every step.
Class: Metabolism > Glycan biosynthesis and metabolism

## UDP-MurNAc biosynthesis, Fru-6P => UDP-MurNAc (module M00995, complete in this genome)
Step 1: D-Fructose 6-phosphate => D-Glucosamine 6-phosphate. L-Glutamine + D-Fructose 6-phosphate <=> L-Glutamate + D-Glucosamine 6-phosphate (R00768, EC 2.6.1.16). Catalysed by glutamine---fructose-6-phosphate transaminase (isomerizing): nagB (BruAb2_0321), glmS (BruAb2_0642).
Step 2: D-Glucosamine 6-phosphate <=> alpha-D-Glucosamine 1-phosphate. alpha-D-Glucosamine 1-phosphate <=> D-Glucosamine 6-phosphate (R02060, EC 5.4.2.10). Catalysed by phosphoglucosamine mutase: glmM (BruAb1_1675).
Step 3: alpha-D-Glucosamine 1-phosphate => N-Acetyl-alpha-D-glucosamine 1-phosphate. Acetyl-CoA + alpha-D-Glucosamine 1-phosphate <=> CoA + N-Acetyl-alpha-D-glucosamine 1-phosphate (R05332, EC 2.3.1.157). Catalysed by bifunctional UDP-N-acetylglucosamine pyrophosphorylase / glucosamine-1-phosphate N-acetyltransferase: glmU (BruAb2_0641).
Step 4: N-Acetyl-alpha-D-glucosamine 1-phosphate => UDP-N-acetyl-alpha-D-glucosamine. UTP + N-Acetyl-alpha-D-glucosamine 1-phosphate <=> Diphosphate + UDP-N-acetyl-alpha-D-glucosamine (R00416, EC 2.7.7.23). Catalysed by bifunctional UDP-N-acetylglucosamine pyrophosphorylase / glucosamine-1-phosphate N-acetyltransferase: glmU.
Step 5: UDP-N-acetyl-alpha-D-glucosamine => UDP-N-acetyl-3-(1-carboxyvinyl)-D-glucosamine. Phosphoenolpyruvate + UDP-N-acetyl-alpha-D-glucosamine <=> UDP-N-acetyl-3-(1-carboxyvinyl)-D-glucosamine + Orthophosphate (R00660, EC 2.5.1.7). Catalysed by UDP-N-acetylglucosamine 1-carboxyvinyltransferase: murA (BruAb1_0282).
Step 6: UDP-N-acetyl-3-(1-carboxyvinyl)-D-glucosamine => UDP-N-acetylmuramate. UDP-N-acetylmuramate + NAD+ <=> UDP-N-acetyl-3-(1-carboxyvinyl)-D-glucosamine + NADH + H+ (R03191, EC 1.3.1.98). Catalysed by UDP-N-acetylmuramate dehydrogenase: murB (BruAb1_1424). Alternatively: UDP-N-acetylmuramate + NADP+ <=> UDP-N-acetyl-3-(1-carboxyvinyl)-D-glucosamine + NADPH + H+ (R03192, EC 1.3.1.98). Catalysed by UDP-N-acetylmuramate dehydrogenase: murB.

## UDP-Glc biosynthesis, Glc => UDP-Glc (module M00549, complete in this genome)
Step 1: alpha-D-Glucose => alpha-D-Glucose 6-phosphate. ATP + alpha-D-Glucose <=> ADP + alpha-D-Glucose 6-phosphate (R01786, EC 2.7.1.2). Catalysed by glucokinase: glk (BruAb2_0989).
Step 2: alpha-D-Glucose 6-phosphate <=> D-Glucose 1-phosphate. D-Glucose 1-phosphate <=> alpha-D-Glucose 6-phosphate (R00959, EC 5.4.2.2). Catalysed by phosphoglucomutase: pgm (BruAb1_0058).
Step 3: D-Glucose 1-phosphate <=> UDP-glucose. UTP + D-Glucose 1-phosphate <=> Diphosphate + UDP-glucose (R00289, EC 2.7.7.9). Catalysed by UTP--glucose-1-phosphate uridylyltransferase: galU (BruAb2_0071).

## UDP-Xyl/L-Ara biosynthesis, UDP-Glc => UDP-Xyl => UDP-L-Ala (module M00997, complete in this genome)
Step 1: UDP-glucose => UDP-glucuronate. UDP-glucose + H2O + 2 NAD+ <=> UDP-glucuronate + 2 NADH + 2 H+ (R00286, EC 1.1.1.22). Catalysed by UDPglucose 6-dehydrogenase: ugd (BruAb2_0677).
Step 2: UDP-glucuronate => UDP-D-xylose. UDP-glucuronate <=> UDP-D-xylose + CO2 (R01384, EC 4.1.1.35). Catalysed by UDP-glucuronate decarboxylase: BruAb2_0680.
Step 3: UDP-D-xylose <=> UDP-L-arabinose. UDP-L-arabinose <=> UDP-D-xylose (R01473, EC 5.1.3.5). Catalysed by UDP-arabinose 4-epimerase: galE-2 (BruAb2_0679).

## GDP-D-Rha4N biosynthesis, Fru-6P => GDP-D-Rha4N (module M01006, complete in this genome)
Step 1: D-Fructose 6-phosphate <=> D-Mannose 6-phosphate. D-Mannose 6-phosphate <=> D-Fructose 6-phosphate (R00772, EC 5.3.1.8). Catalysed by mannose-1-phosphate guanylyltransferase / mannose-6-phosphate isomerase: BruAb2_0834; mannose-6-phosphate isomerase: manA (BruAb1_0562).
Step 2: D-Mannose 6-phosphate <=> D-Mannose 1-phosphate (R01818, EC 5.4.2.8). Catalysed by phosphomannomutase: BruAb1_0560, BruAb2_0833.
Step 3: D-Mannose 1-phosphate <=> GDP-mannose. GTP + D-Mannose 1-phosphate <=> Diphosphate + GDP-mannose (R00885, EC 2.7.7.13). Catalysed by mannose-1-phosphate guanylyltransferase: BruAb1_0561; mannose-1-phosphate guanylyltransferase / mannose-6-phosphate isomerase: BruAb2_0834.
Step 4: GDP-mannose => GDP-4-dehydro-6-deoxy-D-mannose. GDP-mannose <=> GDP-4-dehydro-6-deoxy-D-mannose + H2O (R00888, EC 4.2.1.47). Catalysed by GDPmannose 4,6-dehydratase: gmd (BruAb1_0545).
Step 5: GDP-4-dehydro-6-deoxy-D-mannose => GDP-4-amino-4,6-dideoxy-alpha-D-mannose. GDP-4-amino-4,6-dideoxy-alpha-D-mannose + 2-Oxoglutarate <=> GDP-4-dehydro-6-deoxy-D-mannose + L-Glutamate (R10460, EC 2.6.1.102). Catalysed by perosamine synthetase: BruAb1_0544.

## UDP-MurNAc biosynthesis, anhMurNAc => UDP-MurNAc (module M00996, partly present)
Step 1: 1,6-Anhydro-N-acetyl-beta-muramate => N-Acetylmuramic acid 6-phosphate. ATP + 1,6-Anhydro-N-acetyl-beta-muramate + H2O <=> ADP + N-Acetylmuramic acid 6-phosphate (R12755, EC 2.7.1.170). Catalysed by anhydro-N-acetylmuramic acid kinase: BruAb1_0936.
Step 2: N-Acetylmuramic acid 6-phosphate => N-Acetylmuramate. Reaction R11785. No gene is listed for this step.
Step 3: N-Acetylmuramate => N-Acetylmuramic acid alpha-1-phosphate. N-Acetylmuramate + ATP <=> N-Acetylmuramic acid alpha-1-phosphate + ADP (R11024, EC 2.7.1.221). Catalysed by N-acetylmuramate 1-kinase: BruAb1_2075.
Step 4: N-Acetylmuramic acid alpha-1-phosphate => UDP-N-acetylmuramate. N-Acetylmuramic acid alpha-1-phosphate + UTP <=> UDP-N-acetylmuramate + Diphosphate (R11025, EC 2.7.7.99). Catalysed by N-acetyl-alpha-D-muramate 1-phosphate uridylyltransferase: BruAb1_2076.

## Further reactions
UDP-glucose <=> UDP-alpha-D-galactose (R00291, EC 5.1.3.2). Catalysed by UDP-glucose 4-epimerase: galE-1 (BruAb1_1071).
N-Acetyl-D-mannosamine => N-Acetyl-D-mannosamine 6-phosphate. ATP + N-Acetyl-D-mannosamine <=> ADP + N-Acetyl-D-mannosamine 6-phosphate (R02705, EC 2.7.1.60). Catalysed by N-acetylmannosamine-6-phosphate 2-epimerase / N-acetylmannosamine kinase: BruAb2_0790.
N-Acetyl-D-mannosamine 6-phosphate <=> N-Acetyl-D-glucosamine 6-phosphate. N-Acetyl-D-glucosamine 6-phosphate <=> N-Acetyl-D-mannosamine 6-phosphate (R02087, EC 5.1.3.9). Catalysed by N-acetylmannosamine-6-phosphate 2-epimerase / N-acetylmannosamine kinase: BruAb2_0790.
N-Acetyl-D-glucosamine 6-phosphate => D-Glucosamine 6-phosphate. N-Acetyl-D-glucosamine 6-phosphate + H2O <=> D-Glucosamine 6-phosphate + Acetate (R02059, EC 3.5.1.25). Catalysed by N-acetylglucosamine-6-phosphate deacetylase: nagA (BruAb2_0322).
N-Acetyl-D-glucosamine => N-Acetyl-alpha-D-glucosamine 1-phosphate. N-Acetyl-D-glucosamine + ATP <=> N-Acetyl-alpha-D-glucosamine 1-phosphate + ADP (R08968, EC 2.7.1.162, 2.7.1.-). Catalysed by N-acetylmuramate 1-kinase: BruAb1_2075.
D-Glucosamine => D-Glucosamine 6-phosphate. ATP + D-Glucosamine <=> ADP + D-Glucosamine 6-phosphate (R01961, EC 2.7.1.8). Catalysed by glucosamine kinase: BruAb2_0708, BruAb2_1056.
Chitobiose => N-Acetyl-D-glucosamine. Chitobiose + H2O <=> 2 N-Acetyl-D-glucosamine (R00022, EC 3.2.1.52). Catalysed by beta-N-acetylhexosaminidase: BruAb1_0891.
alpha-D-Glucose 6-phosphate <=> beta-D-Fructose 6-phosphate (R02740, EC 5.3.1.9). Catalysed by glucose-6-phosphate isomerase: pgi (BruAb1_0311).
alpha-D-Glucose 6-phosphate <=> D-Fructose 6-phosphate (R13199, EC 5.3.1.9). Catalysed by glucose-6-phosphate isomerase: pgi.
D-Mannose => D-Mannose 6-phosphate. Protein N(pi)-phospho-L-histidine + D-Mannose <=> Protein histidine + D-Mannose 6-phosphate (R02630, EC 2.7.1.191). Catalysed by mannose PTS system EIIA component: BruAb1_2069.
D-Fructose => D-Fructose 6-phosphate. ATP + D-Fructose <=> ADP + D-Fructose 6-phosphate (R00760, EC 2.7.1.4). Catalysed by fructokinase: cscK (BruAb1_0112).

## Modules complete in this genome
UDP-Glc biosynthesis, Glc => UDP-Glc (M00549)
UDP-GlcNAc biosynthesis, prokaryotes, Fru-6P => UDP-GlcNAc (M00909)
UDP-MurNAc biosynthesis, Fru-6P => UDP-MurNAc (M00995)
UDP-Xyl/L-Ara biosynthesis, UDP-Glc => UDP-Xyl => UDP-L-Ala (M00997)
GDP-D-Rha4N biosynthesis, Fru-6P => GDP-D-Rha4N (M01006)
GDP-Man biosynthesis, Fru-6P => GDP-Man (M01000)
